Sphingolipid metabolism in an organism or community that the file does not name
Subsystem of 1313.39228 (emmamglass/Bacterial_Pathogens_GENRE_Database), a genome-scale metabolic model of an organism or community that the file does not name. It holds 4 reactions and 11 genes.
The model file names no subsystems; reactions are grouped by the subsystem or pathway that their identifiers have in BiGG, VMH, KEGG or MetaCyc, so a group may be only a fragment of its pathway.
Identifiers like spd:SPD_1678 are KEGG genes, often of other species, which seem to stand in for this genome's matching genes.

reaction | equation | compartment | EC | gene rule | PMID
Digalactosylceramide galactohydrolase | Digalactosylceramide + H2O ⇌ beta D-Galactose + Cerebroside | cytosol | 3.2.1.22 | spd:SPD_1678 or snx:SPNOXC19060 or afs:AFR_14945 | -
Acylneuraminyl hydrolase | Cerebroside + 5-acetamido-3,5-dideoxy-D-glycero-beta-D-galacto-non-2-ulopyranosonate ⇌ GM4 + H2O | cytosol | 3.2.1.18 | snv:SPNINV200_15140 or smb:smi_0601 or spn:SP_1687 | -
Sulfatide sulfohydrolase | Sulfatide + H2O ⇌ Sulfate + H+ + Cerebroside | cytosol | 3.1.6.1, 3.1.6.8 | sni:INV104_15470 or vir:X953_15095 | -
R06099 | LacCer + H2O ⇌ Glucocerebroside + alpha-D-Galactose | cytosol | 3.2.1.23 | snb:SP670_0704 or stv:V470_03170 or tep:TepRe1_0750 | -

Genes: spd:SPD_1678, snx:SPNOXC19060, afs:AFR_14945, snb:SP670_0704, stv:V470_03170, tep:TepRe1_0750, snv:SPNINV200_15140, smb:smi_0601, spn:SP_1687, sni:INV104_15470, vir:X953_15095